# Bacterial secretion system - Rhodopseudomonas palustris BisA53
KEGG pathway rpe03070
Organism: Rhodopseudomonas palustris BisA53 (Prokaryotes > Bacteria > Alphaproteobacteria > Rhodopseudomonas)
Projected from a reference pathway through KEGG orthologs, so not all of it need apply to this organism.
Class: Environmental Information Processing > Membrane transport

Genes
- RPE_2748: type I secretion outer membrane protein, TolC family [K12340]
- RPE_1086: type I secretion membrane fusion protein, HlyD family [K11003]
- RPE_1085: type I secretion system ATPase [K11004]
- RPE_2669: general secretion pathway protein [K02453]
- RPE_2662: type II secretion system protein [K02455]
- RPE_2661: general secretion pathway protein G [K02456]
- RPE_2660: putative general secretion pathway protein H precursor [K02457]
- RPE_2667: hypothetical protein [K02460]
- RPE_2666: Fimbrial assembly family protein [K02461]
- RPE_2665: hypothetical protein [K02462]
- RPE_2663: type II secretion system protein E [K02454; EC 7.4.2.8]
- RPE_2907: protein-export membrane protein SecD [K03072]
- RPE_2906: protein translocase subunit secF [K03074]
- RPE_3609: protein translocase subunit secE/sec61 gamma [K03073]
- RPE_2594: protein translocase subunit secG [K03075]
- RPE_3566: protein translocase subunit secY/sec61 alpha [K03076]
- RPE_2908: protein translocase subunit yajC [K03210]
- RPE_0644: protein translocase subunit yidC [K03217]
- RPE_0146: protein translocase subunit secA [K03070; EC 7.4.2.8]
- RPE_4582: protein translocase subunit secA [K03070; EC 7.4.2.8]
- RPE_0318: signal recognition particle-docking protein FtsY [K03110]
- RPE_0376: protein translocase subunit secB [K03071]
- RPE_0327: signal recognition particle subunit FFH/SRP54 (srp54) [K03106; EC 3.6.5.4]
- RPE_2696: twin-arginine translocation protein, TatA/E family subunit [K03116]
- RPE_2697: twin-arginine translocation protein, TatB subunit [K03117]
- RPE_2698: Sec-independent protein translocase TatC [K03118]
- RPE_4026: TRAG family protein
